iEZ481_PCA_Gluc (JuBiotech/Supplement_to_Heinzel_et_al._MaxEnt_2024): Pyruvate Metabolism
Organism: an organism or community that the file does not name
3 reactions and 3 genes.

1. pta
   3 h + pi + accoa <-> actp + coa  (cytoplasm)
   Genes: pta

2. ackA
   h + atp + ac -> adp + actp  (cytoplasm)
   Genes: ackA

3. fdhF
   nad + for -> h + nadh + co2  (cytoplasm)
   Genes: fdhF